One subsystem of MegaModel for ASV00257;seqs=100570;samples=517 from 1 members (ModelSEED/MicrobiomeNotebooks), a genome-scale metabolic model of an organism or community that the file does not name: 76 reactions and 9 genes.
The model file names no subsystems; reactions are grouped by the subsystem or pathway that their identifiers have in BiGG, VMH, KEGG or MetaCyc, so a group may be only a fragment of its pathway.

reaction | equation | compartment | EC | gene rule | PMID
10-methyl-undecanoyl-ACPmalonyl-[acyl-carrier-protein] C-acyltransferase (decarboxylating) | 10-methyl-undecanoyl-ACP + proton + Malonyl-[acyl-carrier protein] => 12-methyl-3-oxo-tridecanoyl-ACP + acyl carrier protein + Carbon dioxide | cytosol | 2.3.1.41 | g.1522.peg.1361 and g.1522.peg.869 | -
12-methyl-3-oxo-tridecanoyl-ACPNADP+ oxidoreductase | 12-methyl-3-oxo-tridecanoyl-ACP + proton + Nicotinamide adenine dinucleotide phosphate - reduced <=> 12-methyl-3-hydroxy-tridecanoyl-ACP + Nicotinamide adenine dinucleotide phosphate | cytosol | 1.1.1.100 | g.1522.peg.1369 or g.1522.peg.1064 or g.1522.peg.1056 | -
12-methyl-3-hydroxy-tridecanoyl-ACP hydro-lyase | 12-methyl-3-hydroxy-tridecanoyl-ACP => 12-methyl-trans-tridec-2-enoyl-ACP + Water | cytosol | 4.2.1.59 | g.1522.peg.927 | -
12-methyl-tridecanoyl-ACPmalonyl-[acyl-carrier-protein] C-acyltransferase (decarboxylating) | 12-methyl-tridecanoyl-ACP + proton + Malonyl-[acyl-carrier protein] => 14-methyl-3-oxo-pentadecanoyl-ACP + acyl carrier protein + Carbon dioxide | cytosol | 2.3.1.41 | g.1522.peg.1361 and g.1522.peg.869 | -
14-methyl-3-oxo-pentadecanoyl-ACPNADP+ oxidoreductase | 14-methyl-3-oxo-pentadecanoyl-ACP + proton + Nicotinamide adenine dinucleotide phosphate - reduced <=> 14-methyl-3-hydroxy-pentadecanoyl-ACP + Nicotinamide adenine dinucleotide phosphate | cytosol | 1.1.1.100 | g.1522.peg.1369 or g.1522.peg.1064 or g.1522.peg.1056 | -
14-methyl-3-hydroxy-pentadecanoyl-ACP hydro-lyase | 14-methyl-3-hydroxy-pentadecanoyl-ACP => 14-methyl-trans-pentadec-2-enoyl-ACP + Water | cytosol | 4.2.1.59 | g.1522.peg.927 | -
2-methylpropionyl-ACPmalonyl-[acyl-carrier-protein] C-acyltransferase (decarboxylating) | 2-methylpropionyl-ACP,isobutyryl-ACP + proton + Malonyl-[acyl-carrier protein] => 4-methyl-3-oxo-pentanoyl-ACP + acyl carrier protein + Carbon dioxide | cytosol | 2.3.1.41 | g.1522.peg.1361 and g.1522.peg.869 | -
4-methyl-3-oxo-pentanoyl-ACPNADP+ oxidoreductase | 4-methyl-3-oxo-pentanoyl-ACP + proton + Nicotinamide adenine dinucleotide phosphate - reduced <=> 4-methyl-3-hydroxy-pentanoyl-ACP + Nicotinamide adenine dinucleotide phosphate | cytosol | 1.1.1.100 | g.1522.peg.1369 or g.1522.peg.1064 or g.1522.peg.1056 | -
4-methyl-3-hydroxy-pentanoyl-ACP hydro-lyase | 4-methyl-3-hydroxy-pentanoyl-ACP => 4-methyl-trans-pent-2-enoyl-ACP + Water | cytosol | 4.2.1.59 | g.1522.peg.927 | -
3-methylbutanoyl-ACPmalonyl-[acyl-carrier-protein] C-acyltransferase (decarboxylating) | 3-methylbutanoyl-ACP,isovaleryl-ACP + proton + Malonyl-[acyl-carrier protein] => 5-methyl-3-oxo-hexanoyl-ACP + acyl carrier protein + Carbon dioxide | cytosol | 2.3.1.41 | g.1522.peg.1361 and g.1522.peg.869 | -
5-methyl-3-oxo-hexanoyl-ACPNADP+ oxidoreductase | 5-methyl-3-oxo-hexanoyl-ACP + proton + Nicotinamide adenine dinucleotide phosphate - reduced <=> 5-methyl-3-hydroxy-hexanoyl-ACP + Nicotinamide adenine dinucleotide phosphate | cytosol | 1.1.1.100 | g.1522.peg.1369 or g.1522.peg.1064 or g.1522.peg.1056 | -
5-methyl-3-hydroxy-hexanoyl-ACP hydro-lyase | 5-methyl-3-hydroxy-hexanoyl-ACP => 5-methyl-trans-hex-2-enoyl-ACP + Water | cytosol | 4.2.1.59 | g.1522.peg.927 | -
5-methyl-trans-hex-2-enoyl-ACPNAD+ oxidoreductase (A-specific) | 5-methyl-trans-hex-2-enoyl-ACP + proton + Nicotinamide adenine dinucleotide - reduced => 5-methyl-hexanoyl-ACP + Nicotinamide adenine dinucleotide | cytosol | 1.3.1.9 | - | -
5-methyl-hexanoyl-ACPmalonyl-[acyl-carrier-protein] C-acyltransferase (decarboxylating) | 5-methyl-hexanoyl-ACP + proton + Malonyl-[acyl-carrier protein] => 7-methyl-3-oxo-octanoyl-ACP + acyl carrier protein + Carbon dioxide | cytosol | 2.3.1.41 | g.1522.peg.1361 and g.1522.peg.869 | -
7-methyl-3-oxo-octanoyl-ACPNADP+ oxidoreductase | 7-methyl-3-oxo-octanoyl-ACP + proton + Nicotinamide adenine dinucleotide phosphate - reduced <=> 7-methyl-3-hydroxy-octanoyl-ACP + Nicotinamide adenine dinucleotide phosphate | cytosol | 1.1.1.100 | g.1522.peg.1369 or g.1522.peg.1064 or g.1522.peg.1056 | -
7-methyl-3-hydroxy-octanoyl-ACP hydro-lyase | 7-methyl-3-hydroxy-octanoyl-ACP => 7-methyl-trans-oct-2-enoyl-ACP + Water | cytosol | 4.2.1.59 | g.1522.peg.927 | -
7-methyl-trans-oct-2-enoyl-ACPNAD+ oxidoreductase (A-specific) | 7-methyl-trans-oct-2-enoyl-ACP + proton + Nicotinamide adenine dinucleotide - reduced => 7-methyl-octanoyl-ACP + Nicotinamide adenine dinucleotide | cytosol | 1.3.1.9 | - | -
7-methyl-octanoyl-ACPmalonyl-[acyl-carrier-protein] C-acyltransferase (decarboxylating) | 7-methyl-octanoyl-ACP + proton + Malonyl-[acyl-carrier protein] => 9-methyl-3-oxo-decanoyl-ACP + acyl carrier protein + Carbon dioxide | cytosol | 2.3.1.41 | g.1522.peg.1361 and g.1522.peg.869 | -
9-methyl-3-oxo-decanoyl-ACPNADP+ oxidoreductase | 9-methyl-3-oxo-decanoyl-ACP + proton + Nicotinamide adenine dinucleotide phosphate - reduced <=> 9-methyl-3-hydroxy-decanoyl-ACP + Nicotinamide adenine dinucleotide phosphate | cytosol | 1.1.1.100 | g.1522.peg.1369 or g.1522.peg.1064 or g.1522.peg.1056 | -
9-methyl-3-hydroxy-decanoyl-ACP hydro-lyase | 9-methyl-3-hydroxy-decanoyl-ACP => 9-methyl-trans-dec-2-enoyl-ACP + Water | cytosol | 4.2.1.59 | g.1522.peg.927 | -
9mtdec2eACP[c][e]:nad[c]P+ oxidoreductase (A-specific | 9-methyl-trans-dec-2-enoyl-ACP + proton + Nicotinamide adenine dinucleotide phosphate - reduced => 9-methyl-decanoyl-ACP + Nicotinamide adenine dinucleotide phosphate | cytosol | 1.3.1.10 | - | -
9-methyl-decanoyl-ACPmalonyl-[acyl-carrier-protein] C-acyltransferase (decarboxylating) | 9-methyl-decanoyl-ACP + proton + Malonyl-[acyl-carrier protein] => 11-methyl-3-oxo-dodecanoyl-ACP + acyl carrier protein + Carbon dioxide | cytosol | 2.3.1.41 | g.1522.peg.1361 and g.1522.peg.869 | -
11-methyl-3-oxo-dodecanoyl-ACPNADP+ oxidoreductase | 11-methyl-3-oxo-dodecanoyl-ACP + proton + Nicotinamide adenine dinucleotide phosphate - reduced <=> 11-methyl-3-hydroxy-dodecanoyl-ACP + Nicotinamide adenine dinucleotide phosphate | cytosol | 1.1.1.100 | g.1522.peg.1369 or g.1522.peg.1064 or g.1522.peg.1056 | -
11-methyl-3-hydroxy-dodecanoyl-ACP hydro-lyase | 11-methyl-3-hydroxy-dodecanoyl-ACP => 11-methyl-trans-dodec-2-enoyl-ACP + Water | cytosol | 4.2.1.59 | g.1522.peg.927 | -
11-methyl-trans-dodec-2-enoyl-ACPNAD+ oxidoreductase (A-specific) | 11-methyl-trans-dodec-2-enoyl-ACP + proton + Nicotinamide adenine dinucleotide - reduced => 11-methyl-dodecanoyl-ACP + Nicotinamide adenine dinucleotide | cytosol | 1.3.1.9 | - | -
11-methyl-dodecanoyl-ACPmalonyl-[acyl-carrier-protein] C-acyltransferase (decarboxylating) | 11-methyl-dodecanoyl-ACP + proton + Malonyl-[acyl-carrier protein] => 13-methyl-3-oxo-tetra-decanoyl-ACP + acyl carrier protein + Carbon dioxide | cytosol | 2.3.1.41 | g.1522.peg.1361 and g.1522.peg.869 | -
13-methyl-3-oxo-tetra-decanoyl-ACPNADP+ oxidoreductase | 13-methyl-3-oxo-tetra-decanoyl-ACP + proton + Nicotinamide adenine dinucleotide phosphate - reduced <=> 13-methyl-3-hydroxy-tetra-decanoyl-ACP + Nicotinamide adenine dinucleotide phosphate | cytosol | 1.1.1.100 | g.1522.peg.1369 or g.1522.peg.1064 or g.1522.peg.1056 | -
13-methyl-3-hydroxy-tetra-decanoyl-ACP hydro-lyase | 13-methyl-3-hydroxy-tetra-decanoyl-ACP => 13-methyl-trans-tetra-dec-2-enoyl-ACP + Water | cytosol | 4.2.1.59 | g.1522.peg.927 | -
13-methyl-trans-tetra-dec-2-enoyl-ACPNAD+ oxidoreductase (A-specific) | 13-methyl-trans-tetra-dec-2-enoyl-ACP + proton + Nicotinamide adenine dinucleotide - reduced => 13-methyl-tetra-decanoyl-ACP + Nicotinamide adenine dinucleotide | cytosol | 1.3.1.9 | - | -
13-methyl-tetra-decanoyl-ACPmalonyl-[acyl-carrier-protein] C-acyltransferase (decarboxylating) | 13-methyl-tetra-decanoyl-ACP + proton + Malonyl-[acyl-carrier protein] => 15-methyl-3-oxo-hexa-decanoyl-ACP + acyl carrier protein + Carbon dioxide | cytosol | 2.3.1.41 | g.1522.peg.1361 and g.1522.peg.869 | -
15-methyl-3-oxo-hexa-decanoyl-ACPNADP+ oxidoreductase | 15-methyl-3-oxo-hexa-decanoyl-ACP + proton + Nicotinamide adenine dinucleotide phosphate - reduced <=> 15-methyl-3-hydroxy-hexa-decanoyl-ACP + Nicotinamide adenine dinucleotide phosphate | cytosol | 1.1.1.100 | g.1522.peg.1369 or g.1522.peg.1064 or g.1522.peg.1056 | -
15-methyl-3-hydroxy-hexa-decanoyl-ACP hydro-lyase | 15-methyl-3-hydroxy-hexa-decanoyl-ACP => 15-methyl-trans-hexa-dec-2-enoyl-ACP + Water | cytosol | 4.2.1.59 | g.1522.peg.927 | -
15-methyl-trans-hexa-dec-2-enoyl-ACPNAD+ oxidoreductase (A-specific) | 15-methyl-trans-hexa-dec-2-enoyl-ACP + proton + Nicotinamide adenine dinucleotide - reduced => 15-methyl-hexa-decanoyl-ACP + Nicotinamide adenine dinucleotide | cytosol | 1.3.1.9 | - | -
4-methyl-3-oxo-hexanoyl-ACPmalonyl-[acyl-carrier-protein] C-acyltransferase (decarboxylating) | 2-methylbutanoyl-ACP,2-methylbutyryl-ACP + proton + Malonyl-[acyl-carrier protein] => 4-methyl-3-oxo-hexanoyl-ACP + acyl carrier protein + Carbon dioxide | cytosol | 2.3.1.41 | g.1522.peg.1361 and g.1522.peg.869 | -
4-methyl-3-oxo-hexanoyl-ACPNADP+ oxidoreductase | 4-methyl-3-oxo-hexanoyl-ACP + proton + Nicotinamide adenine dinucleotide phosphate - reduced <=> 4-methyl-3-hydroxy-hexanoyl-ACP + Nicotinamide adenine dinucleotide phosphate | cytosol | 1.1.1.100 | g.1522.peg.1369 or g.1522.peg.1064 or g.1522.peg.1056 | -
4-methyl-3-hydroxy-hexanoyl-ACP hydro-lyase | 4-methyl-3-hydroxy-hexanoyl-ACP => 4-methyl-trans-hex-2-enoyl-ACP + Water | cytosol | 4.2.1.59 | g.1522.peg.927 | -
4-methyl-trans-hex-2-enoyl-ACPNAD+ oxidoreductase (A-specific) | 4-methyl-trans-hex-2-enoyl-ACP + proton + Nicotinamide adenine dinucleotide - reduced => 4-methyl-hexanoyl-ACP + Nicotinamide adenine dinucleotide | cytosol | 1.3.1.9 | - | -
4-methyl-hexanoyl-ACPmalonyl-[acyl-carrier-protein] C-acyltransferase (decarboxylating) | 4-methyl-hexanoyl-ACP + proton + Malonyl-[acyl-carrier protein] => 6-methyl-3-oxo-octanoyl-ACP + acyl carrier protein + Carbon dioxide | cytosol | 2.3.1.41 | g.1522.peg.1361 and g.1522.peg.869 | -
6-methyl-3-oxo-octanoyl-ACPNADP+ oxidoreductase | 6-methyl-3-oxo-octanoyl-ACP + proton + Nicotinamide adenine dinucleotide phosphate - reduced <=> 6-methyl-3-hydroxy-octanoyl-ACP + Nicotinamide adenine dinucleotide phosphate | cytosol | 1.1.1.100 | g.1522.peg.1369 or g.1522.peg.1064 or g.1522.peg.1056 | -
6-methyl-3-hydroxy-octanoyl-ACP hydro-lyase | 6-methyl-3-hydroxy-octanoyl-ACP => 6-methyl-trans-oct-2-enoyl-ACP + Water | cytosol | 4.2.1.59 | g.1522.peg.927 | -
6mtoct2eACP[c][e]:nad[c]P+ oxidoreductase (A-specific) | 6-methyl-trans-oct-2-enoyl-ACP + proton + Nicotinamide adenine dinucleotide phosphate - reduced => 6-methyl-octanoyl-ACP + Nicotinamide adenine dinucleotide phosphate | cytosol | 1.3.1.10 | - | -
6-methyl-octanoyl-ACPmalonyl-[acyl-carrier-protein] C-acyltransferase (decarboxylating) | 6-methyl-octanoyl-ACP + proton + Malonyl-[acyl-carrier protein] => 8-methyl-3-oxo-decanoyl-ACP + acyl carrier protein + Carbon dioxide | cytosol | 2.3.1.41 | g.1522.peg.1361 and g.1522.peg.869 | -
8-methyl-3-oxo-decanoyl-ACPNADP+ oxidoreductase | 8-methyl-3-oxo-decanoyl-ACP + proton + Nicotinamide adenine dinucleotide phosphate - reduced <=> 8-methyl-3-hydroxy-decanoyl-ACP + Nicotinamide adenine dinucleotide phosphate | cytosol | 1.1.1.100 | g.1522.peg.1369 or g.1522.peg.1064 or g.1522.peg.1056 | -
8-methyl-3-hydroxy-decanoyl-ACP hydro-lyase | 8-methyl-3-hydroxy-decanoyl-ACP => 8-methyl-trans-dec-2-enoyl-ACP + Water | cytosol | 4.2.1.59 | g.1522.peg.927 | -
8-methyl-trans-dec-2-enoyl-ACPNAD+ oxidoreductase (A-specific) | 8-methyl-trans-dec-2-enoyl-ACP + proton + Nicotinamide adenine dinucleotide - reduced => 8-methyl-decanoyl-ACP + Nicotinamide adenine dinucleotide | cytosol | 1.3.1.9 | - | -
8-methyl-decanoyl-ACPmalonyl-[acyl-carrier-protein] C-acyltransferase (decarboxylating) | 8-methyl-decanoyl-ACP + proton + Malonyl-[acyl-carrier protein] => 10-methyl-3-oxo-dodecanoyl-ACP + acyl carrier protein + Carbon dioxide | cytosol | 2.3.1.41 | g.1522.peg.1361 and g.1522.peg.869 | -
10-methyl-3-oxo-dodecanoyl-ACPNADP+ oxidoreductase | 10-methyl-3-oxo-dodecanoyl-ACP + proton + Nicotinamide adenine dinucleotide phosphate - reduced <=> 10-methyl-3-hydroxy-dodecanoyl-ACP + Nicotinamide adenine dinucleotide phosphate | cytosol | 1.1.1.100 | g.1522.peg.1369 or g.1522.peg.1064 or g.1522.peg.1056 | -
10-methyl-3-hydroxy-dodecanoyl-ACP hydro-lyase | 10-methyl-3-hydroxy-dodecanoyl-ACP => 10-methyl-trans-dodec-2-enoyl-ACP + Water | cytosol | 4.2.1.59 | g.1522.peg.927 | -
10-methyl-trans-dodec-2-enoyl-ACPNAD+ oxidoreductase (A-specific) | 10-methyl-trans-dodec-2-enoyl-ACP + proton + Nicotinamide adenine dinucleotide - reduced => 10-methyl-dodecanoyl-ACP + Nicotinamide adenine dinucleotide | cytosol | 1.3.1.9 | - | -
10-methyl-dodecanoyl-ACPmalonyl-[acyl-carrier-protein] C-acyltransferase (decarboxylating) | 10-methyl-dodecanoyl-ACP + proton + Malonyl-[acyl-carrier protein] => 12-methyl-3-oxo-tetra-decanoyl-ACP + acyl carrier protein + Carbon dioxide | cytosol | 2.3.1.41 | g.1522.peg.1361 and g.1522.peg.869 | -
12-methyl-3-oxo-tetra-decanoyl-ACPNADP+ oxidoreductase | 12-methyl-3-oxo-tetra-decanoyl-ACP + proton + Nicotinamide adenine dinucleotide phosphate - reduced <=> 12-methyl-3-hydroxy-tetra-decanoyl-ACP + Nicotinamide adenine dinucleotide phosphate | cytosol | 1.1.1.100 | g.1522.peg.1369 or g.1522.peg.1064 or g.1522.peg.1056 | -
12-methyl-3-hydroxy-tetra-decanoyl-ACP hydro-lyase | 12-methyl-3-hydroxy-tetra-decanoyl-ACP => 12-methyl-trans-tetra-dec-2-enoyl-ACP + Water | cytosol | 4.2.1.59 | g.1522.peg.927 | -
12-methyl-trans-tetra-dec-2-enoyl-ACPNAD+ oxidoreductase (A-specific) | 12-methyl-trans-tetra-dec-2-enoyl-ACP + proton + Nicotinamide adenine dinucleotide - reduced => 12-methyl-tetra-decanoyl-ACP + Nicotinamide adenine dinucleotide | cytosol | 1.3.1.9 | - | -
12-methyl-tetra-decanoyl-ACPmalonyl-[acyl-carrier-protein] C-acyltransferase (decarboxylating) | 12-methyl-tetra-decanoyl-ACP + proton + Malonyl-[acyl-carrier protein] => 14-methyl-3-oxo-hexa-decanoyl-ACP + acyl carrier protein + Carbon dioxide | cytosol | 2.3.1.41 | g.1522.peg.1361 and g.1522.peg.869 | -
14-methyl-3-oxo-hexa-decanoyl-ACPNADP+ oxidoreductase | 14-methyl-3-oxo-hexa-decanoyl-ACP + proton + Nicotinamide adenine dinucleotide phosphate - reduced <=> 14-methyl-3-hydroxy-hexa-decanoyl-ACP + Nicotinamide adenine dinucleotide phosphate | cytosol | 1.1.1.100 | g.1522.peg.1369 or g.1522.peg.1064 or g.1522.peg.1056 | -
14-methyl-3-hydroxy-hexa-decanoyl-ACP hydro-lyase | 14-methyl-3-hydroxy-hexa-decanoyl-ACP => 14-methyl-trans-hexa-dec-2-enoyl-ACP + Water | cytosol | 4.2.1.59 | g.1522.peg.927 | -
14-methyl-trans-hexa-dec-2-enoyl-ACPNAD+ oxidoreductase (A-specific) | 14-methyl-trans-hexa-dec-2-enoyl-ACP + proton + Nicotinamide adenine dinucleotide - reduced => 14-methyl-hexa-decanoyl-ACP + Nicotinamide adenine dinucleotide | cytosol | 1.3.1.9 | - | -
4-methyl-pentanoyl-ACPmalonyl-[acyl-carrier-protein] C-acyltransferase (decarboxylating) | 4-methyl-pentanoyl-ACP + proton + Malonyl-[acyl-carrier protein] => 6-methyl-3-oxo-heptanoyl-ACP + acyl carrier protein + Carbon dioxide | cytosol | 2.3.1.41 | g.1522.peg.1361 and g.1522.peg.869 | -
6-methyl-3-oxo-heptanoyl-ACPNADP+ oxidoreductase | 6-methyl-3-oxo-heptanoyl-ACP + proton + Nicotinamide adenine dinucleotide phosphate - reduced <=> 6-methyl-3-hydroxy-heptanoyl-ACP + Nicotinamide adenine dinucleotide phosphate | cytosol | 1.1.1.100 | g.1522.peg.1369 or g.1522.peg.1064 or g.1522.peg.1056 | -
6-methyl-3-hydroxy-heptanoyl-ACP hydro-lyase | 6-methyl-3-hydroxy-heptanoyl-ACP => 6-methyl-trans-hept-2-enoyl-ACP + Water | cytosol | 4.2.1.59 | g.1522.peg.927 | -
6-methyl-heptanoyl-ACPmalonyl-[acyl-carrier-protein] C-acyltransferase (decarboxylating) | 6-methyl-heptanoyl-ACP + proton + Malonyl-[acyl-carrier protein] => 8-methyl-3-oxo-nonanoyl-ACP + acyl carrier protein + Carbon dioxide | cytosol | 2.3.1.41 | g.1522.peg.1361 and g.1522.peg.869 | -
8-methyl-3-oxo-nonanoyl-ACPNADP+ oxidoreductase | 8-methyl-3-oxo-nonanoyl-ACP + proton + Nicotinamide adenine dinucleotide phosphate - reduced <=> 8-methyl-3-hydroxy-nonanoyl-ACP + Nicotinamide adenine dinucleotide phosphate | cytosol | 1.1.1.100 | g.1522.peg.1369 or g.1522.peg.1064 or g.1522.peg.1056 | -
8-methyl-3-hydroxy-nonanoyl-ACP hydro-lyase | 8-methyl-3-hydroxy-nonanoyl-ACP => 8-methyl-trans-non-2-enoyl-ACP + Water | cytosol | 4.2.1.59 | g.1522.peg.927 | -
8-methyl-nonanoyl-ACPmalonyl-[acyl-carrier-protein] C-acyltransferase (decarboxylating) | 8-methyl-nonanoyl-ACP + proton + Malonyl-[acyl-carrier protein] => 10-methyl-3-oxo-undecanoyl-ACP + acyl carrier protein + Carbon dioxide | cytosol | 2.3.1.41 | g.1522.peg.1361 and g.1522.peg.869 | -
10-methyl-3-oxo-undecanoyl-ACPNADP+ oxidoreductase | 10-methyl-3-oxo-undecanoyl-ACP + proton + Nicotinamide adenine dinucleotide phosphate - reduced <=> 10-methyl-3-hydroxy-undecanoyl-ACP + Nicotinamide adenine dinucleotide phosphate | cytosol | 1.1.1.100 | g.1522.peg.1369 or g.1522.peg.1064 or g.1522.peg.1056 | -
10-methyl-3-hydroxy-undecanoyl-ACP hydro-lyase | 10-methyl-3-hydroxy-undecanoyl-ACP => 10-methyl-trans-undec-2-enoyl-ACP + Water | cytosol | 4.2.1.59 | g.1522.peg.927 | -
C160 Fatty Acid Activation | Hexadecanoate (n-C16:0) + ATP + Coenzyme A => Palmitoyl-CoA (n-C16:0CoA) + AMP + Diphosphate | cytosol | 6.2.1.3 | g.1522.peg.1349 or g.1522.peg.2133 or g.1522.peg.1395 | -
C180 Fatty Acid Activation | octadecanoate (n-C18:0) + ATP + Coenzyme A => Stearoyl-CoA (n-C18:0CoA) + AMP + Diphosphate | cytosol | 6.2.1.3 | g.1522.peg.1349 or g.1522.peg.2133 or g.1522.peg.1395 | -
C181 Fatty Acid Activation | octadecenoate (n-C18:1) + ATP + Coenzyme A => Octadecenoyl-CoA (n-C18:1CoA) + AMP + Diphosphate | cytosol | 6.2.1.3 | g.1522.peg.1349 or g.1522.peg.2133 or g.1522.peg.1395 | -
fatty-acid--CoA ligase (ANTEISO15) | Fatty acid (Anteiso-C15:0) + ATP + Coenzyme A <=> fa4coa,Anteiso-C15:0 CoA Anteisopentadecanoyl-CoA + AMP + Diphosphate | cytosol | 6.2.1.3 | g.1522.peg.1349 or g.1522.peg.2133 or g.1522.peg.1395 | -
fatty-acid--CoA ligase (ANTEISO17) | Fatty acid (Anteiso-C17:0) + ATP + Coenzyme A <=> fa12coa,Anteiso-C17:0 CoA Anteisoheptadecanoyl-CoA + AMP + Diphosphate | cytosol | 6.2.1.3 | g.1522.peg.1349 or g.1522.peg.2133 or g.1522.peg.1395 | -
fatty-acid--CoA ligase (ISO14) | Fatty acid (Iso-C14:0) + ATP + Coenzyme A <=> fa1coa,Iso-C14:0 CoA Isotetradecanoyl-CoA + AMP + Diphosphate | cytosol | 6.2.1.3 | g.1522.peg.1349 or g.1522.peg.2133 or g.1522.peg.1395 | -
fatty-acid--CoA ligase (ISO15) | Fatty acid (Iso-C15:0) + ATP + Coenzyme A <=> fa3coa,Iso-C15:0 CoA Isopentadecanoyl-CoA + AMP + Diphosphate | cytosol | 6.2.1.3 | g.1522.peg.1349 or g.1522.peg.2133 or g.1522.peg.1395 | -
fatty-acid--CoA ligase (ISO16) | Fatty acid (iso-C16:0) + ATP + Coenzyme A <=> fa6coa,Iso-C16:0 CoA Isohexadecanoyl-CoA + AMP + Diphosphate | cytosol | 6.2.1.3 | g.1522.peg.1349 or g.1522.peg.2133 or g.1522.peg.1395 | -
fatty-acid--CoA ligase (ISO17) | Fatty acid (Iso-C17:0) + ATP + Coenzyme A <=> AMP + fa11coa, Iso-C17:0 CoA Isoheptadecanoyl-CoA + Diphosphate | cytosol | 6.2.1.3 | g.1522.peg.1349 or g.1522.peg.2133 or g.1522.peg.1395 | -
b-ketoacyl synthetase (n-C18:1), reversed | 8 Carbon dioxide + 9 Coenzyme A + 7 Water + 15 Nicotinamide adenine dinucleotide phosphate + octadecenoate (n-C18:1) => 8 Malonyl-CoA + Acetyl-CoA + 22 proton + 15 Nicotinamide adenine dinucleotide phosphate - reduced | cytosol | 2.3.1.41 | - | -

Genes: g.1522.peg.927, g.1522.peg.1369, g.1522.peg.1064, g.1522.peg.1056, g.1522.peg.1361, g.1522.peg.869, g.1522.peg.1349, g.1522.peg.2133, g.1522.peg.1395

Subsystem: Fatty acid synthesis